One subsystem of Generated from BioCyc Pathway/Genome Database (SystemsBioinformatics/pub-data), a genome-scale metabolic model of an organism or community that the file does not name: 3 reactions and 4 genes.

reaction | equation | compartment | EC | gene rule | PMID
Citrate oxaloacetate-lyase ((pro-3S)-CH2COO- -> acetyl-CoA) | acetyl-CoA + oxaloacetate + H2O => citrate + CoA + H+ | CCO-CYTOSOL | 2.3.3.1, 2.3.3.16 | BP2358 | -
citrate hydro-lyase | citrate <=> cis-aconitate + H2O | CCO-CYTOSOL | - | (BP2014) or (BP2021) or (BP2369) | -
2-methylaconitate hydratase | cis-aconitate + H2O <=> D-threo-isocitrate | CCO-CYTOSOL | - | (BP2014) or (BP2021) or (BP2369) | -

Subsystem: PWY-5690, GLYOXYLATE-BYPASS, PWY-5913, FERMENTATION-PWY